Citric Acid Cycle in Clostridium ljungdahlii DSM 13528
Subsystem of Clostridium ljungdahlii DSM 13528 (ThierryMondeel/FOSBE_2016), a genome-scale metabolic model of Clostridium ljungdahlii DSM 13528. It holds 8 reactions and 17 genes.
The model file names no subsystems; reactions are grouped by the subsystem or pathway that their identifiers have in BiGG, VMH, KEGG or MetaCyc, so a group may be only a fragment of its pathway.

- Fumarate + Menaquinol 8 => Succinate + Menaquinone 8 in the cytosol. Fumarate reductase, encoded by CLJU_RS11215 and CLJU_RS11225.
- Fumarate + H2O <=> L-Malate in the cytosol. Fumarase (EC 4.2.1.2), encoded by CLJU_RS19995 and CLJU_RS19990.
- L-Malate + NAD+ <=> NADH + Oxaloacetate + H+ in the cytosol. Malate dehydrogenase (EC 1.1.1.299, 1.1.1.37), encoded by CLJU_RS02910.
- H2O + Oxaloacetate + Acetyl-CoA => Citrate + CoA + H+ in the cytosol. Citrate synthase (EC 2.3.3.1, 2.3.3.16, 2.3.3.3), encoded by CLJU_RS03250.
- Citrate <=> Isocitrate in the cytosol. Aconitase (EC 4.2.1.3), encoded by CLJU_RS03255 or CLJU_RS15025.
- H2O + Cis-Aconitate <=> Isocitrate in the cytosol. Aconitase (half-reaction B, Isocitrate hydro-lyase) (EC 4.2.1.3), encoded by CLJU_RS15025 or CLJU_RS03255.
- Citrate <=> H2O + Cis-Aconitate in the cytosol. Aconitase (half-reaction A, Citrate hydro-lyase) (EC 4.2.1.3), encoded by CLJU_RS03255 or CLJU_RS15025.
- Citrate => Acetate + Oxaloacetate in the cytosol. Citrate lyase (EC 4.1.3.6), encoded by (CLJU_RS12480 or CLJU_RS15035 or CLJU_RS19980) and (CLJU_RS19985 or CLJU_RS12485 or CLJU_RS15040) and (CLJU_RS19975 or CLJU_RS12475 or CLJU_RS15030).

Genes: CLJU_RS03255, CLJU_RS15025, CLJU_RS12480, CLJU_RS15035, CLJU_RS19980, CLJU_RS19985, CLJU_RS12485, CLJU_RS15040, CLJU_RS19975, CLJU_RS12475, CLJU_RS15030, CLJU_RS03250, CLJU_RS11215, CLJU_RS11225, CLJU_RS19995, CLJU_RS19990, CLJU_RS02910